One subsystem of SRR9206118.asm1 (Gibbons-Lab/2021_microbiome_course_data), a genome-scale metabolic model of an organism or community that the file does not name: 9 reactions and 4 genes.
The model file names no subsystems; reactions are grouped by the subsystem or pathway that their identifiers have in BiGG, VMH, KEGG or MetaCyc, so a group may be only a fragment of its pathway.

reaction | equation | compartment | EC | gene rule | PMID
L-aminoadipate-semialdehyde dehydrogenase (NADH) | L 2 Aminoadipate 6 semialdehyde + H2O + NAD+ => L 2 Aminoadipate + 2 H+ + NADH | cytosol | 1.2.1.31 | - | -
2 aminoadipate transaminase | 2 Oxoadipate + L-Glutamate <=> L 2 Aminoadipate + 2-Oxoglutarate | cytosol | 2.6.1.39 | k141_153_14 | -
5-aminopentanoate:2-oxoglutarate aminotransferase | 5-Aminopentanoate + 2-Oxoglutarate <=> L-Glutamate + 5-Oxopentanoate | cytosol | 2.6.1.48 | k141_35_75 | -
Glutarate-semialdehyde:NAD+ oxidoreductase | H2O + NAD+ + 5-Oxopentanoate <=> Glutarate + 2 H+ + NADH | cytosol | 1.2.1.20 | - | -
Glutaryl-CoA synthetase | ATP + CoA + Glutarate => ADP + Glutaryl-CoA mitochondria + Phosphate | cytosol | 6.2.1.6 | k141_127_29 | -
Glutaryl CoAdihydrolipoamide S succinyltransferase | S-Glutaryldihydrolipoamide + CoA <=> Dihydrolipoamide + Glutaryl-CoA mitochondria | cytosol | 2.3.1.61 | k141_66_29 | -
Cadaverine aminotranferase | 1,5-Diaminopentane + 2-Oxoglutarate => L-Glutamate + H2O + H+ + Piperideine | cytosol | - | - | -
Piperideine dehydrogenase | 2 H2O + NAD+ + Piperideine => 5-Aminopentanoate + H+ + NADH | cytosol | 1.5.1 | - | -
2 Oxoadipatelipoamde 2 oxidoreductase decarboxylating and acceptor succinylating | 2 Oxoadipate + H+ + Lipoamide => S-Glutaryldihydrolipoamide + CO2 | cytosol | 1.2.4.2 | k141_66_29 | -

Subsystem: Lysine metabolism